Phenylpropanoid biosynthesis in Haemophilus parainfluenzae HK262
Subsystem of AGORA2 Haemophilus parainfluenzae HK262, a genome-scale metabolic model of Haemophilus parainfluenzae HK262, version 2.01. It holds 4 reactions and 2 genes.
Reactions are grouped by the subsystem they have in other AGORA2 strains.

1. Coniferyl aldehyde:NADP oxidoreductase (CALDHOR)
   Coniferaldehyde + H2O + NADP+ <=> Ferulate + 2 H+ + NADPH  (cytoplasm)
   Genes: WP_005698257.1 or HMPREF1118_RS04605

2. Coniferyl aldehyde:NAD oxidoreductase (CALDOR)
   Coniferaldehyde + H2O + NAD+ <=> Ferulate + 2 H+ + NADH  (cytoplasm)
   Genes: HMPREF1118_RS04605 or WP_005698257.1

3. sinapoyl aldehyde:NADP oxidoreductase (SALDOR)
   H2O + NADP+ + Sinapaldehyde <=> 2 H+ + NADPH + Sinapate  (cytoplasm)
   Genes: HMPREF1118_RS04605 or WP_005698257.1

4. sinapoyl aldehyde:NAD oxidoreductase (SPLALDOR)
   H2O + NAD+ + Sinapaldehyde <=> 2 H+ + NADH + Sinapate  (cytoplasm)
   Genes: HMPREF1118_RS04605 or WP_005698257.1